Gut microbiome atlas model msp_0551: Butanoate metabolism
Organism: [Eubacterium] sp. CAG:192 (metagenomic species pangenome msp_0551)
8 reactions.
The model file names no subsystems; reactions are grouped by the subsystem or pathway that their identifiers have in BiGG, VMH, KEGG or MetaCyc, so a group may be only a fragment of its pathway.

reaction | equation | compartment | EC | gene rule | PMID
rxn00869: butyraldehyde:NAD+ oxidoreductase (CoA-acetylating) | NAD + CoA + Butanal → NADH + H+ + Butyryl-CoA | cytosol | 1.2.1.10, 1.2.1.57 | - | -
rxn00871: Butanoyl-CoA:orthophosphate butanoyltransferase | Phosphate + H+ + Butyryl-CoA ⇌ CoA + Butanoylphosphate | cytosol | 2.3.1.19 | - | -
rxn01236: ATP:butyrate 1-phosphotransferase | ADP + Butanoylphosphate → ATP + H+ + Butyrate | cytosol | 2.7.2.7 | - | -
rxn01201: 4-Hydroxybutanoate:NAD+ oxidoreductase | NADH + H+ + 4-Oxobutanoate → NAD + 4-Hydroxybutanoate | cytosol | 1.1.1.61 | - | -
rxn03641: acetyl-CoA: 4-hydroxybutanoate CoA transferase | Acetyl-CoA + 4-Hydroxybutanoate ⇌ Acetate + 4-Hydroxybutyryl-CoA | cytosol | 2.8.3.- | - | -
rxn03642: 4-hydroxybutyryl-CoA dehydratase | 4-Hydroxybutyryl-CoA ⇌ H2O + 3-Butenoyl-CoA | cytosol | 4.2.1.120 | - | -
rxn02171: Vinylacetyl-CoA delta3-delta2-isomerase | 3-Butenoyl-CoA ⇌ Crotonyl-CoA | cytosol | 5.3.3.3 | - | -
rxn01686: (S,S)-Butane-2,3-diol:NAD+ oxidoreductase | NADH + H+ + ACTN → NAD + (S,S)-2,3-Butanediol | cytosol | 1.1.1.76 | - | -